One subsystem of bin86.mdl (vicru93/Community-scale-metabolic-modelling-in-AD), a genome-scale metabolic model of an organism or community that the file does not name: 12 reactions and 3 genes.
The model file names no subsystems; reactions are grouped by the subsystem or pathway that their identifiers have in BiGG, VMH, KEGG or MetaCyc, so a group may be only a fragment of its pathway.

1. (R)-3-Hydroxytetradecanoly-[acyl-carrier-protein]:UDP-N-acetyl-glucosamine 3-O-(3-hydroxytetradecanoyl)transferase, EC 2.3.1.129
   UDP-N-acetylglucosamine + H+ + HMA -> UDP-3-O-(beta-hydroxymyristoyl)-N-acetylglucosamine + ACP  (cytosol)
   Genes: bin86.fa_assembly.RAST.CDS.215 and bin86.fa_assembly.RAST.CDS.215_mRNA

2. UDP-3-O-[(3R)-3-hydroxymyristoyl]-N-acetylglucosamine amidohydrolase, EC 3.5.1.108
   H2O + UDP-3-O-(beta-hydroxymyristoyl)-N-acetylglucosamine -> Acetate + UDP-3-O-(beta-hydroxymyristoyl)-D-glucosamine  (cytosol)

3. (3R)-3-hydroxymyristoyl-[acyl-carrier protein]:UDP-3-O-[(3R)-3-hydroxymyristoyl]-alpha-D-glucosamine N-acetyltransferase, EC 2.3.1.191
   UDP-3-O-(beta-hydroxymyristoyl)-D-glucosamine + HMA -> UDP-2,3-bis(3-hydroxytetradecanoyl)glucosamine + ACP  (cytosol)

4. UDP-2,3-bis(3-hydroxytetradecanoyl)glucosamine:2,3-bis-(3-hydroxytetradecanoyl)-alpha-D-glucosaminyl-1-phosphate 2,3-bis(3-hydroxytetradecanoyl)-glucosaminyltransferase, EC 2.4.1.182
   UDP-2,3-bis(3-hydroxytetradecanoyl)glucosamine + Lipid X -> UDP + Lipid A disaccharide  (cytosol)

5. ATP:2,3,2',3'-tetrakis(3-hydroxytetradecanoyl)-D-glucosaminyl-beta-D-1,6-glucosaminyl-alpha-phosphate 4-O'-phosphotransferase, EC 2.7.1.130
   Lipid A disaccharide + ATP -> Lipid IV(A) + ADP + H+  (cytosol)

6. CMP-3-deoxy-D-manno-oct-2-ulosonate:lipid IVA 3-deoxy-D-manno-oct-2-ulosonate transferase, EC 2.4.99.12
   CMP-KDO + Lipid IV(A) -> CMP + H+ + KDO-lipid IV(A)  (cytosol)

7. CMP-3-deoxy-D-manno-oct-2-ulosonate:(KDO)-lipid IVA 3-deoxy-D-manno-oct-2-ulosonate transferase, EC 2.4.99.13
   KDO-lipid IV(A) + CMP-KDO -> CMP + H+ + kdo2-lipid iva  (cytosol)

8. Endotoxin Synthesis (lauroyl transferase), EC 2.3.1.-, 2.3.1.241
   kdo2-lipid iva + Dodecanoyl-ACP -> Lauroyl-KDO2-lipid IV(A) + ACP  (cytosol)

9. UDP-2,3-bis[(3R)-3-hydroxymyristoyl]-alpha-D-glucosamine 2,3-bis[(3R)-3-hydroxymyristoyl]-beta-D-glucosaminyl 1-phosphate phosphohydrolase, EC 3.6.1.54
   H2O + UDP-2,3-bis(3-hydroxytetradecanoyl)glucosamine -> 2 H+ + UMP + Lipid X  (cytosol)

10. phosphoenolpyruvate:D-arabinose-5-phosphate C-(1-carboxyvinyl)transferase (phosphate-hydrolysing, 2-carboxy-2-oxoethyl-forming), EC 2.5.1.55, 4.1.2.16
   H2O + Phosphoenolpyruvate + D-Arabinose5-phosphate -> Phosphate + 3-Deoxy-D-manno-octulosonate8-phosphate  (cytosol)

11. 3-Deoxy-D-manno-octulosonate-8-phosphate 8-phosphohydrolase, EC 3.1.3.45
   H2O + 3-Deoxy-D-manno-octulosonate8-phosphate -> Phosphate + KDO  (cytosol)
   Genes: bin86.fa_assembly.RAST.CDS.1151

12. CTP:3-deoxy-D-manno-octulosonate cytidylyltransferase, EC 2.7.7.38
   CTP + KDO -> CMP-KDO + PPi + H+  (cytosol)

Subsystem: Lipopolysaccharide biosynthesis